One subsystem of workspaceFinalTests12thSep (franciscozorrilla/Chalmers-iGEM2018), a genome-scale metabolic model of an organism or community that the file does not name: 59 reactions.

- CTP + Phosphatidate => Diphosphate + CDP-diacylglycerol in the system. CTP:phosphatidate cytidyltransferase (EC 2.7.7.41), no gene assigned.
- CDP-diacylglycerol + Phosphatidylglycerol => CMP + Cardiolipin in the system. CDP-diacylglycerol:phosphatidylglycerol 3-phosphatidyltransferase (EC 2.7.8.-), no gene assigned.
- 2 Phosphatidylglycerol => Glycerol + Cardiolipin in the system. cardiolipin synthase (EC 2.7.8.-), no gene assigned.
- cardiolipin (tetradodecanoyl, n-C12:0) + Glycerol <=> 2 Phosphatidylglycerol (didodecanoyl, n-C12:0) in the system. cardiolipin synthase (periplasmic, n-C12:0), no gene assigned.
- cardiolipin (tetratetradecanoyl, n-C14:0) + Glycerol <=> 2 Phosphatidylglycerol (ditetradecanoyl, n-C14:0) in the system. cardiolipin synthase (periplasmic, n-C14:0), no gene assigned.
- cardiolipin (tetratetradec-7-enoyl, n-C14:1) + Glycerol <=> 2 Phosphatidylglycerol (ditetradec-7-enoyl, n-C14:1) in the system. cardiolipin synthase (periplasmic, n-C14:1), no gene assigned.
- cardiolipin (tetrahexadecanoyl, n-C16:0) + Glycerol <=> 2 Phosphatidylglycerol (dihexadecanoyl, n-C16:0) in the system. cardiolipin synthase (periplasmic, n-C16:0), no gene assigned.
- cardiolipin (tetrahexadec-9-enoyl, n-C16:1) + Glycerol <=> 2 Phosphatidylglycerol (dihexadec-9-enoyl, n-C16:1) in the system. cardiolipin synthase (periplasmic, n-C16:1), no gene assigned.
- cardiolipin (tetraoctadecanoyl, n-C18:0) + Glycerol <=> 2 Phosphatidylglycerol (dioctadecanoyl, n-C18:0) in the system. cardiolipin synthase (periplasmic, n-C18:0), no gene assigned.
- cardiolipin (tetraoctadec-11-enoyl, n-C18:1) + Glycerol <=> 2 Phosphatidylglycerol (dioctadec-11-enoyl, n-C18:1) in the system. cardiolipin synthase (periplasmic, n-C18:1), no gene assigned.
- Dodecanoyl-ACP (n-C12:0ACP) + Glycerol 3-phosphate => 1-dodecanoyl-sn-glycerol 3-phosphate in the system. glycerol-3-phosphate acyltransferase (C12:0) (EC 2.3.1.15), no gene assigned.
- Dodecanoyl-ACP (n-C12:0ACP) + 1-dodecanoyl-sn-glycerol 3-phosphate => 1,2-didodecanoyl-sn-glycerol 3-phosphate in the system. _1-tetradecanoyl-sn-glycerol 3-phosphate O-acyltransferase (n-C12:0) (EC 2.3.1.51), no gene assigned.
- CTP + 1,2-didodecanoyl-sn-glycerol 3-phosphate => Diphosphate + CDP-1,2-didodecanoylglycerol in the system. CDP-diacylglycerol synthetase (n-C12:0) (EC 2.7.7.41), no gene assigned.
- L-Serine + CDP-1,2-didodecanoylglycerol => CMP + phosphatidylserine (didodecanoyl, n-C12:0) in the system. Phosphatidylserine syntase (n-C12:0) (EC 2.7.8.8), no gene assigned.
- phosphatidylserine (didodecanoyl, n-C12:0) => CO2 + phosphatidylethanolamine (didodecanoyl, n-C12:0) in the system. Phosphatidylserine decarboxylase (n-C12:0) (EC 4.1.1.65), no gene assigned.
- Glycerol 3-phosphate + CDP-1,2-didodecanoylglycerol => CMP + Phosphatidylglycerophosphate (didodecanoyl, n-C12:0) in the system. Phosphatidylglycerol synthase (n-C12:0) (EC 2.7.8.5), no gene assigned.
- H2O + Phosphatidylglycerophosphate (didodecanoyl, n-C12:0) => Phosphatidylglycerol (didodecanoyl, n-C12:0) + Phosphate in the system. phosphatidylglycerol phosphate phosphatase (n-C14:0) (EC 3.1.3.27), no gene assigned.
- Glycerol 3-phosphate + Myristoyl-ACP (n-C14:0ACP) => 1-tetradecanoyl-sn-glycerol 3-phosphate in the system. glycerol-3-phosphate acyltransferase (C14:0) (EC 2.3.1.15), no gene assigned.
- Myristoyl-ACP (n-C14:0ACP) + 1-tetradecanoyl-sn-glycerol 3-phosphate => 1,2-ditetradecanoyl-sn-glycerol 3-phosphate in the system. _1-tetradecanoyl-sn-glycerol 3-phosphate O-acyltransferase (n-C14:0) (EC 2.3.1.51), no gene assigned.
- CTP + 1,2-ditetradecanoyl-sn-glycerol 3-phosphate => Diphosphate + CDP-1,2-ditetradecanoylglycerol in the system. CDP-diacylglycerol synthetase (n-C14:0) (EC 2.7.7.41), no gene assigned.
- L-Serine + CDP-1,2-ditetradecanoylglycerol => CMP + phosphatidylserine (ditetradecanoyl, n-C14:0) in the system. Phosphatidylserine syntase (n-C14:0), no gene assigned.
- phosphatidylserine (ditetradecanoyl, n-C14:0) => CO2 + phosphatidylethanolamine (ditetradecanoyl, n-C14:0) in the system. Phosphatidylserine decarboxylase (n-C14:0), no gene assigned.
- Glycerol 3-phosphate + CDP-1,2-ditetradecanoylglycerol => CMP + Phosphatidylglycerophosphate (ditetradecanoyl, n-C14:0) in the system. Phosphatidylglycerol synthase (n-C14:0), no gene assigned.
- H2O + Phosphatidylglycerophosphate (ditetradecanoyl, n-C14:0) => Phosphatidylglycerol (ditetradecanoyl, n-C14:0) + Phosphate in the system. phosphatidylglycerol phosphate phosphatase (n-C14:0), no gene assigned.
- Glycerol 3-phosphate + cis-tetradec-7-enoyl-[acyl-carrier protein] (n-C14:1) => 1-tetradec-7-enoyl-sn-glycerol 3-phosphate in the system. glycerol-3-phosphate acyltransferase (C14:1) (EC 2.3.1.15), no gene assigned.
- cis-tetradec-7-enoyl-[acyl-carrier protein] (n-C14:1) + 1-tetradec-7-enoyl-sn-glycerol 3-phosphate => 1,2-ditetradec-7-enoyl-sn-glycerol 3-phosphate in the system. _1-tetradec-7-enoyl-sn-glycerol 3-phosphate O-acyltransferase (n-C14:1) (EC 2.3.1.51), no gene assigned.
- CTP + 1,2-ditetradec-7-enoyl-sn-glycerol 3-phosphate => Diphosphate + CDP-1,2-ditetradec-7-enoylglycerol in the system. CDP-diacylglycerol synthetase (n-C14:1) (EC 2.7.7.41), no gene assigned.
- L-Serine + CDP-1,2-ditetradec-7-enoylglycerol => CMP + phosphatidylserine (ditetradec-7-enoyl, n-C14:1) in the system. Phosphatidylserine syntase (n-C14:1), no gene assigned.
- phosphatidylserine (ditetradec-7-enoyl, n-C14:1) => CO2 + phosphatidylethanolamine (ditetradec-7-enoyl, n-C14:1) in the system. Phosphatidylserine decarboxylase (n-C14:1), no gene assigned.
- Glycerol 3-phosphate + CDP-1,2-ditetradec-7-enoylglycerol => CMP + Phosphatidylglycerophosphate (ditetradec-7-enoyl, n-C14:1) in the system. Phosphatidylglycerol synthase (n-C14:1), no gene assigned.
- H2O + Phosphatidylglycerophosphate (ditetradec-7-enoyl, n-C14:1) => Phosphatidylglycerol (ditetradec-7-enoyl, n-C14:1) + Phosphate in the system. phosphatidylglycerol phosphate phosphatase (n-C14:1), no gene assigned.
- Glycerol 3-phosphate + Palmitoyl-ACP (n-C16:0ACP) => 1-hexadecanoyl-sn-glycerol 3-phosphate in the system. glycerol-3-phosphate acyltransferase (C16:0) (EC 2.3.1.15), no gene assigned.
- Palmitoyl-ACP (n-C16:0ACP) + 1-hexadecanoyl-sn-glycerol 3-phosphate => 1,2-dihexadecanoyl-sn-glycerol 3-phosphate in the system. _1-hexadecanoyl-sn-glycerol 3-phosphate O-acyltransferase (n-C16:0) (EC 2.3.1.51), no gene assigned.
- CTP + 1,2-dihexadecanoyl-sn-glycerol 3-phosphate => Diphosphate + CDP-1,2-dihexadecanoylglycerol in the system. CDP-diacylglycerol synthetase (n-C16:0) (EC 2.7.7.41), no gene assigned.
- L-Serine + CDP-1,2-dihexadecanoylglycerol => CMP + phosphatidylserine (dihexadecanoyl, n-C16:0) in the system. Phosphatidylserine syntase (n-C16:0) (EC 2.7.8.8), no gene assigned.
- phosphatidylserine (dihexadecanoyl, n-C16:0) => CO2 + phosphatidylethanolamine (dihexadecanoyl, n-C16:0) in the system. Phosphatidylserine decarboxylase (n-C16:0) (EC 4.1.1.65), no gene assigned.
- Glycerol 3-phosphate + CDP-1,2-dihexadecanoylglycerol => CMP + Phosphatidylglycerophosphate (dihexadecanoyl, n-C16:0) in the system. Phosphatidylglycerol synthase (n-C16:0) (EC 2.7.8.5), no gene assigned.
- H2O + Phosphatidylglycerophosphate (dihexadecanoyl, n-C16:0) => Phosphatidylglycerol (dihexadecanoyl, n-C16:0) + Phosphate in the system. phosphatidylglycerol phosphate phosphatase (n-C16:0) (EC 3.1.3.27), no gene assigned.
- Glycerol 3-phosphate + cis-hexadec-9-enoyl-[acyl-carrier protein] (n-C16:1) => 1-hexadec-9-enoyl-sn-glycerol 3-phosphate in the system. glycerol-3-phosphate acyltransferase (C16:1) (EC 2.3.1.15), no gene assigned.
- cis-hexadec-9-enoyl-[acyl-carrier protein] (n-C16:1) + 1-hexadec-9-enoyl-sn-glycerol 3-phosphate => 1,2-dihexadec-9-enoyl-sn-glycerol 3-phosphate in the system. _1-hexadec-7-enoyl-sn-glycerol 3-phosphate O-acyltransferase (n-C16:1) (EC 2.3.1.51), no gene assigned.
- CTP + 1,2-dihexadec-9-enoyl-sn-glycerol 3-phosphate => Diphosphate + CDP-1,2-dihexadec-9-enoylglycerol in the system. CDP-diacylglycerol synthetase (n-C16:1) (EC 2.7.7.41), no gene assigned.
- L-Serine + CDP-1,2-dihexadec-9-enoylglycerol => CMP + phosphatidylserine (dihexadec-9-enoyl, n-C16:1) in the system. Phosphatidylserine syntase (n-C16:1) (EC 2.7.8.8), no gene assigned.
- phosphatidylserine (dihexadec-9-enoyl, n-C16:1) => CO2 + phosphatidylethanolamine (dihexadec-9enoyl, n-C16:1) in the system. Phosphatidylserine decarboxylase (n-C16:1) (EC 4.1.1.65), no gene assigned.
- Glycerol 3-phosphate + CDP-1,2-dihexadec-9-enoylglycerol => CMP + Phosphatidylglycerophosphate (dihexadec-9-enoyl, n-C16:1) in the system. Phosphatidylglycerol synthase (n-C16:1) (EC 2.7.8.5), no gene assigned.
- H2O + Phosphatidylglycerophosphate (dihexadec-9-enoyl, n-C16:1) => Phosphatidylglycerol (dihexadec-9-enoyl, n-C16:1) + Phosphate in the system. phosphatidylglycerol phosphate phosphatase (n-C16:1) (EC 3.1.3.27), no gene assigned.
- Glycerol 3-phosphate + Octadecanoyl-ACP (n-C18:0ACP) => 1-octadecanoyl-sn-glycerol 3-phosphate in the system. glycerol-3-phosphate acyltransferase (C18:0) (EC 2.3.1.15), no gene assigned.
- Octadecanoyl-ACP (n-C18:0ACP) + 1-octadecanoyl-sn-glycerol 3-phosphate => 1,2-dioctadecanoyl-sn-glycerol 3-phosphate in the system. _1-octadecanoyl-sn-glycerol 3-phosphate O-acyltransferase (n-C18:0) (EC 2.3.1.51), no gene assigned.
- CTP + 1,2-dioctadecanoyl-sn-glycerol 3-phosphate => Diphosphate + CDP-1,2-dioctadecanoylglycerol in the system. CDP-diacylglycerol synthetase (n-C18:0) (EC 2.7.7.41), no gene assigned.
- L-Serine + CDP-1,2-dioctadecanoylglycerol => CMP + phosphatidylserine (dioctadecanoyl, n-C18:0) in the system. Phosphatidylserine syntase (n-C18:0) (EC 2.7.8.8), no gene assigned.
- phosphatidylserine (dioctadecanoyl, n-C18:0) => CO2 + phosphatidylethanolamine (dioctadecanoyl, n-C18:0) in the system. Phosphatidylserine decarboxylase (n-C18:0) (EC 4.1.1.65), no gene assigned.
- Glycerol 3-phosphate + CDP-1,2-dioctadecanoylglycerol => CMP + Phosphatidylglycerophosphate (dioctadecanoyl, n-C18:0) in the system. Phosphatidylglycerol synthase (n-C18:0) (EC 2.7.8.5), no gene assigned.
- H2O + Phosphatidylglycerophosphate (dioctadecanoyl, n-C18:0) => Phosphatidylglycerol (dioctadecanoyl, n-C18:0) + Phosphate in the system. phosphatidylglycerol phosphate phosphatase (n-C18:0) (EC 3.1.3.27), no gene assigned.
- Glycerol 3-phosphate + cis-octadec-11-enoyl-[acyl-carrier protein] (n-C18:1) => 1-octadec-11-enoyl-sn-glycerol 3-phosphate in the system. glycerol-3-phosphate acyltransferase (C18:1) (EC 2.3.1.15), no gene assigned.
- cis-octadec-11-enoyl-[acyl-carrier protein] (n-C18:1) + 1-octadec-11-enoyl-sn-glycerol 3-phosphate => 1,2-dioctadec-11-enoyl-sn-glycerol 3-phosphate in the system. _1-octadec-7-enoyl-sn-glycerol 3-phosphate O-acyltransferase (n-C18:1) (EC 2.3.1.51), no gene assigned.
- CTP + 1,2-dioctadec-11-enoyl-sn-glycerol 3-phosphate => Diphosphate + CDP-1,2-dioctadec-11-enoylglycerol in the system. CDP-diacylglycerol synthetase (n-C18:1) (EC 2.7.7.41), no gene assigned.
- L-Serine + CDP-1,2-dioctadec-11-enoylglycerol => CMP + phosphatidylserine (dioctadec-11-enoyl, n-C18:1) in the system. Phosphatidylserine syntase (n-C18:1) (EC 2.7.8.8), no gene assigned.
- phosphatidylserine (dioctadec-11-enoyl, n-C18:1) => CO2 + phosphatidylethanolamine (dioctadec-11-enoyl, n-C18:1) in the system. Phosphatidylserine decarboxylase (n-C18:1) (EC 4.1.1.65), no gene assigned.
- Glycerol 3-phosphate + CDP-1,2-dioctadec-11-enoylglycerol => CMP + Phosphatidylglycerophosphate (dioctadec-11-enoyl, n-C18:1) in the system. Phosphatidylglycerol synthase (n-C18:1) (EC 2.7.8.5), no gene assigned.
- H2O + Phosphatidylglycerophosphate (dioctadec-11-enoyl, n-C18:1) => Phosphatidylglycerol (dioctadec-11-enoyl, n-C18:1) + Phosphate in the system. phosphatidylglycerol phosphate phosphatase (n-C18:1) (EC 3.1.3.27), no gene assigned.

Subsystem: Glycerophospholipid Metabolism